AGORA2 Enterococcus faecalis B1005: Fatty acid synthesis
Organism: Enterococcus faecalis B1005
109 reactions and 6 genes.

reaction | equation | compartment | EC | gene rule | PMID
3OAS2M3: 2-methylpropionyl-ACPmalonyl-[acyl-carrier-protein] C-acyltransferase (decarboxylating) | 2-methylpropionyl-ACP,isobutyryl-ACP + proton + Malonyl-[acyl-carrier protein] → 4-methyl-3-oxo-pentanoyl-ACP + acyl carrier protein + Carbon dioxide | cytosol | 2.3.1.41 | SMW_RS17220 and (SMW_RS17195 or SMW_RS19795) | -
3OAR4M5: 4-methyl-3-oxo-pentanoyl-ACPNADP+ oxidoreductase | 4-methyl-3-oxo-pentanoyl-ACP + proton + Nicotinamide adenine dinucleotide phosphate - reduced ⇌ 4-methyl-3-hydroxy-pentanoyl-ACP + Nicotinamide adenine dinucleotide phosphate | cytosol | 1.1.1.100 | SMW_RS17200 | -
3OAS3M4: 3-methylbutanoyl-ACPmalonyl-[acyl-carrier-protein] C-acyltransferase (decarboxylating) | 3-methylbutanoyl-ACP,isovaleryl-ACP + proton + Malonyl-[acyl-carrier protein] → 5-methyl-3-oxo-hexanoyl-ACP + acyl carrier protein + Carbon dioxide | cytosol | 2.3.1.41 | (SMW_RS17195 or SMW_RS19795) and SMW_RS17220 | -
3OAR5M6: 5-methyl-3-oxo-hexanoyl-ACPNADP+ oxidoreductase | 5-methyl-3-oxo-hexanoyl-ACP + proton + Nicotinamide adenine dinucleotide phosphate - reduced ⇌ 5-methyl-3-hydroxy-hexanoyl-ACP + Nicotinamide adenine dinucleotide phosphate | cytosol | 1.1.1.100 | SMW_RS17200 | -
3HAD5M6: 5-methyl-3-hydroxy-hexanoyl-ACP hydro-lyase | 5-methyl-3-hydroxy-hexanoyl-ACP → 5-methyl-trans-hex-2-enoyl-ACP + Water | cytosol | 4.2.1.59 | - | -
EAR5M6x: 5-methyl-trans-hex-2-enoyl-ACPNAD+ oxidoreductase (A-specific) | 5-methyl-trans-hex-2-enoyl-ACP + proton + Nicotinamide adenine dinucleotide - reduced → 5-methyl-hexanoyl-ACP + Nicotinamide adenine dinucleotide | cytosol | 1.3.1.9 | SMW_RS19790 | -
3OAS5M6: 5-methyl-hexanoyl-ACPmalonyl-[acyl-carrier-protein] C-acyltransferase (decarboxylating) | 5-methyl-hexanoyl-ACP + proton + Malonyl-[acyl-carrier protein] → 7-methyl-3-oxo-octanoyl-ACP + acyl carrier protein + Carbon dioxide | cytosol | 2.3.1.41 | SMW_RS17220 and (SMW_RS17195 or SMW_RS19795) | -
3OAR7M8: 7-methyl-3-oxo-octanoyl-ACPNADP+ oxidoreductase | 7-methyl-3-oxo-octanoyl-ACP + proton + Nicotinamide adenine dinucleotide phosphate - reduced ⇌ 7-methyl-3-hydroxy-octanoyl-ACP + Nicotinamide adenine dinucleotide phosphate | cytosol | 1.1.1.100 | SMW_RS17200 | -
3HAD7M8: 7-methyl-3-hydroxy-octanoyl-ACP hydro-lyase | 7-methyl-3-hydroxy-octanoyl-ACP → 7-methyl-trans-oct-2-enoyl-ACP + Water | cytosol | 4.2.1.59 | - | -
EAR7M8x: 7-methyl-trans-oct-2-enoyl-ACPNAD+ oxidoreductase (A-specific) | 7-methyl-trans-oct-2-enoyl-ACP + proton + Nicotinamide adenine dinucleotide - reduced → 7-methyl-octanoyl-ACP + Nicotinamide adenine dinucleotide | cytosol | 1.3.1.9 | SMW_RS19790 | -
3OAS7M8: 7-methyl-octanoyl-ACPmalonyl-[acyl-carrier-protein] C-acyltransferase (decarboxylating) | 7-methyl-octanoyl-ACP + proton + Malonyl-[acyl-carrier protein] → 9-methyl-3-oxo-decanoyl-ACP + acyl carrier protein + Carbon dioxide | cytosol | 2.3.1.41 | SMW_RS17220 and (SMW_RS19795 or SMW_RS17195) | -
3OAR9M10: 9-methyl-3-oxo-decanoyl-ACPNADP+ oxidoreductase | 9-methyl-3-oxo-decanoyl-ACP + proton + Nicotinamide adenine dinucleotide phosphate - reduced ⇌ 9-methyl-3-hydroxy-decanoyl-ACP + Nicotinamide adenine dinucleotide phosphate | cytosol | 1.1.1.100 | SMW_RS17200 | -
3HAD9M10: 9-methyl-3-hydroxy-decanoyl-ACP hydro-lyase | 9-methyl-3-hydroxy-decanoyl-ACP → 9-methyl-trans-dec-2-enoyl-ACP + Water | cytosol | 4.2.1.59 | - | -
EAR9M10x: 9-methyl-trans-dec-2-enoyl-ACPNAD+ oxidoreductase (A-specific) | 9-methyl-trans-dec-2-enoyl-ACP + proton + Nicotinamide adenine dinucleotide - reduced → 9-methyl-decanoyl-ACP + Nicotinamide adenine dinucleotide | cytosol | 1.3.1.9 | SMW_RS19790 | -
3OAS9M10: 9-methyl-decanoyl-ACPmalonyl-[acyl-carrier-protein] C-acyltransferase (decarboxylating) | 9-methyl-decanoyl-ACP + proton + Malonyl-[acyl-carrier protein] → 11-methyl-3-oxo-dodecanoyl-ACP + acyl carrier protein + Carbon dioxide | cytosol | 2.3.1.41 | (SMW_RS17195 or SMW_RS19795) and SMW_RS17220 | -
3OAR11M12: 11-methyl-3-oxo-dodecanoyl-ACPNADP+ oxidoreductase | 11-methyl-3-oxo-dodecanoyl-ACP + proton + Nicotinamide adenine dinucleotide phosphate - reduced ⇌ 11-methyl-3-hydroxy-dodecanoyl-ACP + Nicotinamide adenine dinucleotide phosphate | cytosol | 1.1.1.100 | SMW_RS17200 | -
3HAD11M12: 11-methyl-3-hydroxy-dodecanoyl-ACP hydro-lyase | 11-methyl-3-hydroxy-dodecanoyl-ACP → 11-methyl-trans-dodec-2-enoyl-ACP + Water | cytosol | 4.2.1.59 | - | -
EAR11M12x: 11-methyl-trans-dodec-2-enoyl-ACPNAD+ oxidoreductase (A-specific) | 11-methyl-trans-dodec-2-enoyl-ACP + proton + Nicotinamide adenine dinucleotide - reduced → 11-methyl-dodecanoyl-ACP + Nicotinamide adenine dinucleotide | cytosol | 1.3.1.9 | SMW_RS19790 | -
3OAS11M12: 11-methyl-dodecanoyl-ACPmalonyl-[acyl-carrier-protein] C-acyltransferase (decarboxylating) | 11-methyl-dodecanoyl-ACP + proton + Malonyl-[acyl-carrier protein] → 13-methyl-3-oxo-tetra-decanoyl-ACP + acyl carrier protein + Carbon dioxide | cytosol | 2.3.1.41 | SMW_RS17220 and (SMW_RS19795 or SMW_RS17195) | -
3OAR13M14: 13-methyl-3-oxo-tetra-decanoyl-ACPNADP+ oxidoreductase | 13-methyl-3-oxo-tetra-decanoyl-ACP + proton + Nicotinamide adenine dinucleotide phosphate - reduced ⇌ 13-methyl-3-hydroxy-tetra-decanoyl-ACP + Nicotinamide adenine dinucleotide phosphate | cytosol | 1.1.1.100 | SMW_RS17200 | -
3HAD13M14: 13-methyl-3-hydroxy-tetra-decanoyl-ACP hydro-lyase | 13-methyl-3-hydroxy-tetra-decanoyl-ACP → 13-methyl-trans-tetra-dec-2-enoyl-ACP + Water | cytosol | 4.2.1.59 | - | -
EAR13M14x: 13-methyl-trans-tetra-dec-2-enoyl-ACPNAD+ oxidoreductase (A-specific) | 13-methyl-trans-tetra-dec-2-enoyl-ACP + proton + Nicotinamide adenine dinucleotide - reduced → 13-methyl-tetra-decanoyl-ACP + Nicotinamide adenine dinucleotide | cytosol | 1.3.1.9 | SMW_RS19790 | -
3OAS13M14: 13-methyl-tetra-decanoyl-ACPmalonyl-[acyl-carrier-protein] C-acyltransferase (decarboxylating) | 13-methyl-tetra-decanoyl-ACP + proton + Malonyl-[acyl-carrier protein] → 15-methyl-3-oxo-hexa-decanoyl-ACP + acyl carrier protein + Carbon dioxide | cytosol | 2.3.1.41 | (SMW_RS19795 or SMW_RS17195) and SMW_RS17220 | -
3OAR15M16: 15-methyl-3-oxo-hexa-decanoyl-ACPNADP+ oxidoreductase | 15-methyl-3-oxo-hexa-decanoyl-ACP + proton + Nicotinamide adenine dinucleotide phosphate - reduced ⇌ 15-methyl-3-hydroxy-hexa-decanoyl-ACP + Nicotinamide adenine dinucleotide phosphate | cytosol | 1.1.1.100 | SMW_RS17200 | -
3HAD15M16: 15-methyl-3-hydroxy-hexa-decanoyl-ACP hydro-lyase | 15-methyl-3-hydroxy-hexa-decanoyl-ACP → 15-methyl-trans-hexa-dec-2-enoyl-ACP + Water | cytosol | 4.2.1.59 | - | -
EAR15M16x: 15-methyl-trans-hexa-dec-2-enoyl-ACPNAD+ oxidoreductase (A-specific) | 15-methyl-trans-hexa-dec-2-enoyl-ACP + proton + Nicotinamide adenine dinucleotide - reduced → 15-methyl-hexa-decanoyl-ACP + Nicotinamide adenine dinucleotide | cytosol | 1.3.1.9 | SMW_RS19790 | -
3OAS4M3O6: 4-methyl-3-oxo-hexanoyl-ACPmalonyl-[acyl-carrier-protein] C-acyltransferase (decarboxylating) | 2-methylbutanoyl-ACP,2-methylbutyryl-ACP + proton + Malonyl-[acyl-carrier protein] → 4-methyl-3-oxo-hexanoyl-ACP + acyl carrier protein + Carbon dioxide | cytosol | 2.3.1.41 | (SMW_RS17195 or SMW_RS19795) and SMW_RS17220 | -
3OAR4M6: 4-methyl-3-oxo-hexanoyl-ACPNADP+ oxidoreductase | 4-methyl-3-oxo-hexanoyl-ACP + proton + Nicotinamide adenine dinucleotide phosphate - reduced ⇌ 4-methyl-3-hydroxy-hexanoyl-ACP + Nicotinamide adenine dinucleotide phosphate | cytosol | 1.1.1.100 | SMW_RS17200 | -
3HAD4M6: 4-methyl-3-hydroxy-hexanoyl-ACP hydro-lyase | 4-methyl-3-hydroxy-hexanoyl-ACP → 4-methyl-trans-hex-2-enoyl-ACP + Water | cytosol | 4.2.1.59 | - | -
EAR4M6x: 4-methyl-trans-hex-2-enoyl-ACPNAD+ oxidoreductase (A-specific) | 4-methyl-trans-hex-2-enoyl-ACP + proton + Nicotinamide adenine dinucleotide - reduced → 4-methyl-hexanoyl-ACP + Nicotinamide adenine dinucleotide | cytosol | 1.3.1.9 | SMW_RS19790 | -
3OAS4M6: 4-methyl-hexanoyl-ACPmalonyl-[acyl-carrier-protein] C-acyltransferase (decarboxylating) | 4-methyl-hexanoyl-ACP + proton + Malonyl-[acyl-carrier protein] → 6-methyl-3-oxo-octanoyl-ACP + acyl carrier protein + Carbon dioxide | cytosol | 2.3.1.41 | (SMW_RS17195 or SMW_RS19795) and SMW_RS17220 | -
3OAR6M8: 6-methyl-3-oxo-octanoyl-ACPNADP+ oxidoreductase | 6-methyl-3-oxo-octanoyl-ACP + proton + Nicotinamide adenine dinucleotide phosphate - reduced ⇌ 6-methyl-3-hydroxy-octanoyl-ACP + Nicotinamide adenine dinucleotide phosphate | cytosol | 1.1.1.100 | SMW_RS17200 | -
3HAD6M8: 6-methyl-3-hydroxy-octanoyl-ACP hydro-lyase | 6-methyl-3-hydroxy-octanoyl-ACP → 6-methyl-trans-oct-2-enoyl-ACP + Water | cytosol | 4.2.1.59 | - | -
EAR6M8x: 6-methyl-trans-oct-2-enoyl-ACPNAD+ oxidoreductase (A-specific) | 6-methyl-trans-oct-2-enoyl-ACP + proton + Nicotinamide adenine dinucleotide - reduced → 6-methyl-octanoyl-ACP + Nicotinamide adenine dinucleotide | cytosol | 1.3.1.9 | SMW_RS19790 | -
3OAS6M8: 6-methyl-octanoyl-ACPmalonyl-[acyl-carrier-protein] C-acyltransferase (decarboxylating) | 6-methyl-octanoyl-ACP + proton + Malonyl-[acyl-carrier protein] → 8-methyl-3-oxo-decanoyl-ACP + acyl carrier protein + Carbon dioxide | cytosol | 2.3.1.41 | SMW_RS17220 and (SMW_RS19795 or SMW_RS17195) | -
3OAR8M10: 8-methyl-3-oxo-decanoyl-ACPNADP+ oxidoreductase | 8-methyl-3-oxo-decanoyl-ACP + proton + Nicotinamide adenine dinucleotide phosphate - reduced ⇌ 8-methyl-3-hydroxy-decanoyl-ACP + Nicotinamide adenine dinucleotide phosphate | cytosol | 1.1.1.100 | SMW_RS17200 | -
3HAD8M10: 8-methyl-3-hydroxy-decanoyl-ACP hydro-lyase | 8-methyl-3-hydroxy-decanoyl-ACP → 8-methyl-trans-dec-2-enoyl-ACP + Water | cytosol | 4.2.1.59 | - | -
EAR8M10x: 8-methyl-trans-dec-2-enoyl-ACPNAD+ oxidoreductase (A-specific) | 8-methyl-trans-dec-2-enoyl-ACP + proton + Nicotinamide adenine dinucleotide - reduced → 8-methyl-decanoyl-ACP + Nicotinamide adenine dinucleotide | cytosol | 1.3.1.9 | SMW_RS19790 | -
3OAS8M10: 8-methyl-decanoyl-ACPmalonyl-[acyl-carrier-protein] C-acyltransferase (decarboxylating) | 8-methyl-decanoyl-ACP + proton + Malonyl-[acyl-carrier protein] → 10-methyl-3-oxo-dodecanoyl-ACP + acyl carrier protein + Carbon dioxide | cytosol | 2.3.1.41 | SMW_RS17220 and (SMW_RS17195 or SMW_RS19795) | -
3OAR10M12: 10-methyl-3-oxo-dodecanoyl-ACPNADP+ oxidoreductase | 10-methyl-3-oxo-dodecanoyl-ACP + proton + Nicotinamide adenine dinucleotide phosphate - reduced ⇌ 10-methyl-3-hydroxy-dodecanoyl-ACP + Nicotinamide adenine dinucleotide phosphate | cytosol | 1.1.1.100 | SMW_RS17200 | -
3HAD10M12: 10-methyl-3-hydroxy-dodecanoyl-ACP hydro-lyase | 10-methyl-3-hydroxy-dodecanoyl-ACP → 10-methyl-trans-dodec-2-enoyl-ACP + Water | cytosol | 4.2.1.59 | - | -
EAR10M12x: 10-methyl-trans-dodec-2-enoyl-ACPNAD+ oxidoreductase (A-specific) | 10-methyl-trans-dodec-2-enoyl-ACP + proton + Nicotinamide adenine dinucleotide - reduced → 10-methyl-dodecanoyl-ACP + Nicotinamide adenine dinucleotide | cytosol | 1.3.1.9 | SMW_RS19790 | -
3OAS10M12: 10-methyl-dodecanoyl-ACPmalonyl-[acyl-carrier-protein] C-acyltransferase (decarboxylating) | 10-methyl-dodecanoyl-ACP + proton + Malonyl-[acyl-carrier protein] → 12-methyl-3-oxo-tetra-decanoyl-ACP + acyl carrier protein + Carbon dioxide | cytosol | 2.3.1.41 | SMW_RS17220 and (SMW_RS17195 or SMW_RS19795) | -
3OAR12M14: 12-methyl-3-oxo-tetra-decanoyl-ACPNADP+ oxidoreductase | 12-methyl-3-oxo-tetra-decanoyl-ACP + proton + Nicotinamide adenine dinucleotide phosphate - reduced ⇌ 12-methyl-3-hydroxy-tetra-decanoyl-ACP + Nicotinamide adenine dinucleotide phosphate | cytosol | 1.1.1.100 | SMW_RS17200 | -
3HAD12M14: 12-methyl-3-hydroxy-tetra-decanoyl-ACP hydro-lyase | 12-methyl-3-hydroxy-tetra-decanoyl-ACP → 12-methyl-trans-tetra-dec-2-enoyl-ACP + Water | cytosol | 4.2.1.59 | - | -
EAR12M14x: 12-methyl-trans-tetra-dec-2-enoyl-ACPNAD+ oxidoreductase (A-specific) | 12-methyl-trans-tetra-dec-2-enoyl-ACP + proton + Nicotinamide adenine dinucleotide - reduced → 12-methyl-tetra-decanoyl-ACP + Nicotinamide adenine dinucleotide | cytosol | 1.3.1.9 | SMW_RS19790 | -
3OAS12M14: 12-methyl-tetra-decanoyl-ACPmalonyl-[acyl-carrier-protein] C-acyltransferase (decarboxylating) | 12-methyl-tetra-decanoyl-ACP + proton + Malonyl-[acyl-carrier protein] → 14-methyl-3-oxo-hexa-decanoyl-ACP + acyl carrier protein + Carbon dioxide | cytosol | 2.3.1.41 | (SMW_RS19795 or SMW_RS17195) and SMW_RS17220 | -
3OAR14M16: 14-methyl-3-oxo-hexa-decanoyl-ACPNADP+ oxidoreductase | 14-methyl-3-oxo-hexa-decanoyl-ACP + proton + Nicotinamide adenine dinucleotide phosphate - reduced ⇌ 14-methyl-3-hydroxy-hexa-decanoyl-ACP + Nicotinamide adenine dinucleotide phosphate | cytosol | 1.1.1.100 | SMW_RS17200 | -
3HAD14M16: 14-methyl-3-hydroxy-hexa-decanoyl-ACP hydro-lyase | 14-methyl-3-hydroxy-hexa-decanoyl-ACP → 14-methyl-trans-hexa-dec-2-enoyl-ACP + Water | cytosol | 4.2.1.59 | - | -
EAR14M16x: 14-methyl-trans-hexa-dec-2-enoyl-ACPNAD+ oxidoreductase (A-specific) | 14-methyl-trans-hexa-dec-2-enoyl-ACP + proton + Nicotinamide adenine dinucleotide - reduced → 14-methyl-hexa-decanoyl-ACP + Nicotinamide adenine dinucleotide | cytosol | 1.3.1.9 | SMW_RS19790 | -
EAR10M11x: 10-methyl-trans-undec-2-enoyl-ACPNAD+ oxidoreductase (A-specific) | 10-methyl-trans-undec-2-enoyl-ACP + proton + Nicotinamide adenine dinucleotide - reduced → 10-methyl-undecanoyl-ACP + Nicotinamide adenine dinucleotide | cytosol | 1.3.1.9 | SMW_RS19790 | -
3OAS10M11: 10-methyl-undecanoyl-ACPmalonyl-[acyl-carrier-protein] C-acyltransferase (decarboxylating) | 10-methyl-undecanoyl-ACP + proton + Malonyl-[acyl-carrier protein] → 12-methyl-3-oxo-tridecanoyl-ACP + acyl carrier protein + Carbon dioxide | cytosol | 2.3.1.41 | (SMW_RS17195 or SMW_RS19795) and SMW_RS17220 | -
3OAR12M13: 12-methyl-3-oxo-tridecanoyl-ACPNADP+ oxidoreductase | 12-methyl-3-oxo-tridecanoyl-ACP + proton + Nicotinamide adenine dinucleotide phosphate - reduced ⇌ 12-methyl-3-hydroxy-tridecanoyl-ACP + Nicotinamide adenine dinucleotide phosphate | cytosol | 1.1.1.100 | SMW_RS17200 | -
EAR12M13x: 12-methyl-trans-tridec-2-enoyl-ACPNAD+ oxidoreductase (A-specific) | 12-methyl-trans-tridec-2-enoyl-ACP + proton + Nicotinamide adenine dinucleotide - reduced → 12-methyl-tridecanoyl-ACP + Nicotinamide adenine dinucleotide | cytosol | 1.3.1.9 | SMW_RS19790 | -
3OAS12M13: 12-methyl-tridecanoyl-ACPmalonyl-[acyl-carrier-protein] C-acyltransferase (decarboxylating) | 12-methyl-tridecanoyl-ACP + proton + Malonyl-[acyl-carrier protein] → 14-methyl-3-oxo-pentadecanoyl-ACP + acyl carrier protein + Carbon dioxide | cytosol | 2.3.1.41 | (SMW_RS17195 or SMW_RS19795) and SMW_RS17220 | -
3OAR14M15: 14-methyl-3-oxo-pentadecanoyl-ACPNADP+ oxidoreductase | 14-methyl-3-oxo-pentadecanoyl-ACP + proton + Nicotinamide adenine dinucleotide phosphate - reduced ⇌ 14-methyl-3-hydroxy-pentadecanoyl-ACP + Nicotinamide adenine dinucleotide phosphate | cytosol | 1.1.1.100 | SMW_RS17200 | -
EAR14M15x: 14-methyl-trans-pentadec-2-enoyl-ACPNAD+ oxidoreductase (A-specific) | 14-methyl-trans-pentadec-2-enoyl-ACP + proton + Nicotinamide adenine dinucleotide - reduced → 14-methyl-pentadecanoyl-ACP + Nicotinamide adenine dinucleotide | cytosol | 1.3.1.9 | SMW_RS19790 | -
EAR4M5x: 4-methyl-trans-pent-2-enoyl-ACPNAD+ oxidoreductase (A-specific) | 4-methyl-trans-pent-2-enoyl-ACP + proton + Nicotinamide adenine dinucleotide - reduced → 4-methyl-pentanoyl-ACP + Nicotinamide adenine dinucleotide | cytosol | 1.3.1.9 | SMW_RS19790 | -
3OAS4M5: 4-methyl-pentanoyl-ACPmalonyl-[acyl-carrier-protein] C-acyltransferase (decarboxylating) | 4-methyl-pentanoyl-ACP + proton + Malonyl-[acyl-carrier protein] → 6-methyl-3-oxo-heptanoyl-ACP + acyl carrier protein + Carbon dioxide | cytosol | 2.3.1.41 | (SMW_RS19795 or SMW_RS17195) and SMW_RS17220 | -
3OAR6M7: 6-methyl-3-oxo-heptanoyl-ACPNADP+ oxidoreductase | 6-methyl-3-oxo-heptanoyl-ACP + proton + Nicotinamide adenine dinucleotide phosphate - reduced ⇌ 6-methyl-3-hydroxy-heptanoyl-ACP + Nicotinamide adenine dinucleotide phosphate | cytosol | 1.1.1.100 | SMW_RS17200 | -
EAR6M7x: 6-methyl-trans-hept-2-enoyl-ACPNAD+ oxidoreductase (A-specific) | 6-methyl-trans-hept-2-enoyl-ACP + proton + Nicotinamide adenine dinucleotide - reduced → 6-methyl-heptanoyl-ACP + Nicotinamide adenine dinucleotide | cytosol | 1.3.1.9 | SMW_RS19790 | -
3OAS6M7: 6-methyl-heptanoyl-ACPmalonyl-[acyl-carrier-protein] C-acyltransferase (decarboxylating) | 6-methyl-heptanoyl-ACP + proton + Malonyl-[acyl-carrier protein] → 8-methyl-3-oxo-nonanoyl-ACP + acyl carrier protein + Carbon dioxide | cytosol | 2.3.1.41 | SMW_RS17220 and (SMW_RS17195 or SMW_RS19795) | -
3OAR8M9: 8-methyl-3-oxo-nonanoyl-ACPNADP+ oxidoreductase | 8-methyl-3-oxo-nonanoyl-ACP + proton + Nicotinamide adenine dinucleotide phosphate - reduced ⇌ 8-methyl-3-hydroxy-nonanoyl-ACP + Nicotinamide adenine dinucleotide phosphate | cytosol | 1.1.1.100 | SMW_RS17200 | -
EAR8M9x: 8-methyl-trans-non-2-enoyl-ACPNAD+ oxidoreductase (A-specific) | 8-methyl-trans-non-2-enoyl-ACP + proton + Nicotinamide adenine dinucleotide - reduced → 8-methyl-nonanoyl-ACP + Nicotinamide adenine dinucleotide | cytosol | 1.3.1.9 | SMW_RS19790 | -
3OAS8M9: 8-methyl-nonanoyl-ACPmalonyl-[acyl-carrier-protein] C-acyltransferase (decarboxylating) | 8-methyl-nonanoyl-ACP + proton + Malonyl-[acyl-carrier protein] → 10-methyl-3-oxo-undecanoyl-ACP + acyl carrier protein + Carbon dioxide | cytosol | 2.3.1.41 | SMW_RS17220 and (SMW_RS19795 or SMW_RS17195) | -
3OAR10M11: 10-methyl-3-oxo-undecanoyl-ACPNADP+ oxidoreductase | 10-methyl-3-oxo-undecanoyl-ACP + proton + Nicotinamide adenine dinucleotide phosphate - reduced ⇌ 10-methyl-3-hydroxy-undecanoyl-ACP + Nicotinamide adenine dinucleotide phosphate | cytosol | 1.1.1.100 | SMW_RS17200 | -
FACOAL140i: Fatty-Acid- Coenzyme A Ligase (Tetradecanoate) | ATP + Coenzyme A + tetradecanoate (n-C14:0) → AMP + Diphosphate + Tetradecanoyl-CoA (n-C14:0CoA) | cytosol | 6.2.1.3 | SMW_RS20605 | -
FACOAL160i: C160 Fatty Acid Activation | ATP + Coenzyme A + Hexadecanoate (n-C16:0) → AMP + Palmitoyl-CoA (n-C16:0CoA) + Diphosphate | cytosol | 6.2.1.3 | SMW_RS20605 | -
FACOAL161: Fatty-Acid- Coenzyme A Ligase (Hexadecenoate) | ATP + Coenzyme A + Hexadecenoate (n-C16:1) ⇌ AMP + Hexadecenoyl-CoA (n-C16:1CoA) + Diphosphate | cytosol | - | SMW_RS20605 | -
FACOAL180i: C180 Fatty Acid Activation | ATP + Coenzyme A + octadecanoate (n-C18:0) → AMP + Diphosphate + Stearoyl-CoA (n-C18:0CoA) | cytosol | 6.2.1.3 | SMW_RS20605 | -
FACOAL181i: C181 Fatty Acid Activation | ATP + Coenzyme A + octadecenoate (n-C18:1) → AMP + Octadecenoyl-CoA (n-C18:1CoA) + Diphosphate | cytosol | 6.2.1.3 | SMW_RS20605 | -
FACOALAI15: fatty-acid--CoA ligase (ANTEISO15) | ATP + Coenzyme A + Fatty acid (Anteiso-C15:0) ⇌ fa4coa,Anteiso-C15:0 CoA Anteisopentadecanoyl-CoA + AMP + Diphosphate | cytosol | 6.2.1.3 | SMW_RS20605 | -
FACOALAI17: fatty-acid--CoA ligase (ANTEISO17) | ATP + Coenzyme A + Fatty acid (Anteiso-C17:0) ⇌ fa12coa,Anteiso-C17:0 CoA Anteisoheptadecanoyl-CoA + AMP + Diphosphate | cytosol | 6.2.1.3 | SMW_RS20605 | -
FACOALI14: fatty-acid--CoA ligase (ISO14) | ATP + Coenzyme A + Fatty acid (Iso-C14:0) ⇌ AMP + fa1coa,Iso-C14:0 CoA Isotetradecanoyl-CoA + Diphosphate | cytosol | 6.2.1.3 | SMW_RS20605 | -
FACOALI15: fatty-acid--CoA ligase (ISO15) | ATP + Coenzyme A + Fatty acid (Iso-C15:0) ⇌ AMP + fa3coa,Iso-C15:0 CoA Isopentadecanoyl-CoA + Diphosphate | cytosol | 6.2.1.3 | SMW_RS20605 | -
FACOALI16: fatty-acid--CoA ligase (ISO16) | ATP + Coenzyme A + Fatty acid (iso-C16:0) ⇌ AMP + fa6coa,Iso-C16:0 CoA Isohexadecanoyl-CoA + Diphosphate | cytosol | 6.2.1.3 | SMW_RS20605 | -
FACOALI17: fatty-acid--CoA ligase (ISO17) | ATP + Coenzyme A + Fatty acid (Iso-C17:0) ⇌ AMP + fa11coa, Iso-C17:0 CoA Isoheptadecanoyl-CoA + Diphosphate | cytosol | 6.2.1.3 | SMW_RS20605 | -
KAS14: beta-ketoacyl-ACP synthase | Acetyl-ACP + proton + Malonyl-[acyl-carrier protein] → acyl carrier protein + Acetoacetyl-ACP + Carbon dioxide | cytosol | 2.3.1.41 | (SMW_RS19795 or SMW_RS17195) and SMW_RS17220 | -
3OAR40: 3-oxoacyl-[acyl-carrier-protein] reductase (n-C4:0) | Acetoacetyl-ACP + proton + Nicotinamide adenine dinucleotide phosphate - reduced ⇌ (3R)-3-Hydroxyacyl-[acyl-carrier protein] + Nicotinamide adenine dinucleotide phosphate | cytosol | 1.1.1.100 | SMW_RS17200 | -
3HAD40: 3-hydroxyacyl-[acyl-carrier-protein] dehydratase (n-C4:0) | (3R)-3-Hydroxyacyl-[acyl-carrier protein] → But-2-enoyl-[acyl-carrier protein] + Water | cytosol | 4.2.1.59 | - | -
EAR40x: enoyl-[acyl-carrier-protein] reductase (NADH) (n-C4:0) | But-2-enoyl-[acyl-carrier protein] + proton + Nicotinamide adenine dinucleotide - reduced → Butyryl-ACP (n-C4:0ACP) + Nicotinamide adenine dinucleotide | cytosol | 1.3.1.9 | SMW_RS19790 | -
3OAS60: 3-oxoacyl-[acyl-carrier-protein] synthase (n-C6:0) | Butyryl-ACP (n-C4:0ACP) + proton + Malonyl-[acyl-carrier protein] → 3-Oxohexanoyl-[acyl-carrier protein] + acyl carrier protein + Carbon dioxide | cytosol | 2.3.1.41 | SMW_RS17220 and (SMW_RS17195 or SMW_RS19795) | -
3OAR60: 3-oxoacyl-[acyl-carrier-protein] reductase (n-C6:0) | 3-Oxohexanoyl-[acyl-carrier protein] + proton + Nicotinamide adenine dinucleotide phosphate - reduced ⇌ (R)-3-Hydroxyhexanoyl-[acyl-carrier protein] + Nicotinamide adenine dinucleotide phosphate | cytosol | 1.1.1.100 | SMW_RS17200 | -
3HAD60: 3-hydroxyacyl-[acyl-carrier-protein] dehydratase (n-C6:0) | (R)-3-Hydroxyhexanoyl-[acyl-carrier protein] → Water + trans-Hex-2-enoyl-[acyl-carrier protein] | cytosol | 4.2.1.59 | - | -
EAR60x: enoyl-[acyl-carrier-protein] reductase (NADH) (n-C6:0) | proton + Nicotinamide adenine dinucleotide - reduced + trans-Hex-2-enoyl-[acyl-carrier protein] → Hexanoyl-ACP (n-C6:0ACP) + Nicotinamide adenine dinucleotide | cytosol | 1.3.1.9 | SMW_RS19790 | -
3OAS80: 3-oxoacyl-[acyl-carrier-protein] synthase (n-C8:0) | proton + Hexanoyl-ACP (n-C6:0ACP) + Malonyl-[acyl-carrier protein] → 3-Oxooctanoyl-[acyl-carrier protein] + acyl carrier protein + Carbon dioxide | cytosol | 2.3.1.41 | (SMW_RS17195 or SMW_RS19795) and SMW_RS17220 | -
3OAR80: 3-oxoacyl-[acyl-carrier-protein] reductase (n-C8:0) | 3-Oxooctanoyl-[acyl-carrier protein] + proton + Nicotinamide adenine dinucleotide phosphate - reduced ⇌ (R)-3-Hydroxyoctanoyl-[acyl-carrier protein] + Nicotinamide adenine dinucleotide phosphate | cytosol | 1.1.1.100 | SMW_RS17200 | -
3HAD80: 3-hydroxyacyl-[acyl-carrier-protein] dehydratase (n-C8:0) | (R)-3-Hydroxyoctanoyl-[acyl-carrier protein] → Water + trans-Oct-2-enoyl-[acyl-carrier protein] | cytosol | 4.2.1.59 | - | -
EAR80x: enoyl-[acyl-carrier-protein] reductase (NADH) (n-C8:0) | proton + Nicotinamide adenine dinucleotide - reduced + trans-Oct-2-enoyl-[acyl-carrier protein] → Nicotinamide adenine dinucleotide + Octanoyl-ACP (n-C8:0ACP) | cytosol | 1.3.1.9 | SMW_RS19790 | -
3OAS100: 3-oxoacyl-[acyl-carrier-protein] synthase (n-C10:0) | proton + Malonyl-[acyl-carrier protein] + Octanoyl-ACP (n-C8:0ACP) → 3-Oxodecanoyl-[acyl-carrier protein] + acyl carrier protein + Carbon dioxide | cytosol | 2.3.1.41 | SMW_RS17220 and (SMW_RS17195 or SMW_RS19795) | -
3OAR100: 3-oxoacyl-[acyl-carrier-protein] reductase (n-C10:0) | 3-Oxodecanoyl-[acyl-carrier protein] + proton + Nicotinamide adenine dinucleotide phosphate - reduced ⇌ (R)-3-Hydroxydecanoyl-[acyl-carrier protein] + Nicotinamide adenine dinucleotide phosphate | cytosol | 1.1.1.100 | SMW_RS17200 | -
3HAD100: 3-hydroxyacyl-[acyl-carrier-protein] dehydratase (n-C10:0) | (R)-3-Hydroxydecanoyl-[acyl-carrier protein] → Water + trans-Dec-2-enoyl-[acyl-carrier protein] | cytosol | 4.2.1.59 | - | -
EAR100x: enoyl-[acyl-carrier-protein] reductase (NADH) (n-C10:0) | proton + Nicotinamide adenine dinucleotide - reduced + trans-Dec-2-enoyl-[acyl-carrier protein] → Decanoyl-ACP (n-C10:0ACP) + Nicotinamide adenine dinucleotide | cytosol | 1.3.1.9 | SMW_RS19790 | -
3OAS120: 3-oxoacyl-[acyl-carrier-protein] synthase (n-C12:0) | Decanoyl-ACP (n-C10:0ACP) + proton + Malonyl-[acyl-carrier protein] → 3-Oxododecanoyl-[acyl-carrier protein] + acyl carrier protein + Carbon dioxide | cytosol | 2.3.1.41 | SMW_RS17220 and (SMW_RS19795 or SMW_RS17195) | -
3OAR120: 3-oxoacyl-[acyl-carrier-protein] reductase (n-C12:0) | 3-Oxododecanoyl-[acyl-carrier protein] + proton + Nicotinamide adenine dinucleotide phosphate - reduced ⇌ (R)-3-Hydroxydodecanoyl-[acyl-carrier protein] + Nicotinamide adenine dinucleotide phosphate | cytosol | 1.1.1.100 | SMW_RS17200 | -
3HAD120: 3-hydroxyacyl-[acyl-carrier-protein] dehydratase (n-C12:0) | (R)-3-Hydroxydodecanoyl-[acyl-carrier protein] → Water + trans-Dodec-2-enoyl-[acyl-carrier protein] | cytosol | 4.2.1.59 | - | -
EAR120x: enoyl-[acyl-carrier-protein] reductase (NADH) (n-C12:0) | proton + Nicotinamide adenine dinucleotide - reduced + trans-Dodec-2-enoyl-[acyl-carrier protein] → Dodecanoyl-ACP (n-C12:0ACP) + Nicotinamide adenine dinucleotide | cytosol | 1.3.1.9 | SMW_RS19790 | -
3OAS140: 3-oxoacyl-[acyl-carrier-protein] synthase (n-C14:0) | Dodecanoyl-ACP (n-C12:0ACP) + proton + Malonyl-[acyl-carrier protein] → 3-Oxotetradecanoyl-[acyl-carrier protein] + acyl carrier protein + Carbon dioxide | cytosol | 2.3.1.41 | SMW_RS17220 and (SMW_RS19795 or SMW_RS17195) | -
3OAR140: 3-oxoacyl-[acyl-carrier-protein] reductase (n-C14:0) | 3-Oxotetradecanoyl-[acyl-carrier protein] + proton + Nicotinamide adenine dinucleotide phosphate - reduced ⇌ (R)-3-Hydroxytetradecanoyl-[acyl-carrier protein] + Nicotinamide adenine dinucleotide phosphate | cytosol | 1.1.1.100 | SMW_RS17200 | -
3HAD140: 3-hydroxyacyl-[acyl-carrier-protein] dehydratase (n-C14:0) | (R)-3-Hydroxytetradecanoyl-[acyl-carrier protein] → Water + trans-Tetradec-2-enoyl-[acyl-carrier protein] | cytosol | 4.2.1.59 | - | -
EAR140x: enoyl-[acyl-carrier-protein] reductase (NADH) (n-C14:0) | proton + Nicotinamide adenine dinucleotide - reduced + trans-Tetradec-2-enoyl-[acyl-carrier protein] → Myristoyl-ACP (n-C14:0ACP) + Nicotinamide adenine dinucleotide | cytosol | 1.3.1.9 | SMW_RS19790 | -
3OAS160: 3-oxoacyl-[acyl-carrier-protein] synthase (n-C16:0) | proton + Malonyl-[acyl-carrier protein] + Myristoyl-ACP (n-C14:0ACP) → 3-Oxohexadecanoyl-[acyl-carrier protein] + acyl carrier protein + Carbon dioxide | cytosol | 2.3.1.41 | SMW_RS17220 and (SMW_RS19795 or SMW_RS17195) | -
3OAR160: 3-oxoacyl-[acyl-carrier-protein] reductase (n-C16:0) | 3-Oxohexadecanoyl-[acyl-carrier protein] + proton + Nicotinamide adenine dinucleotide phosphate - reduced ⇌ R-3-hydroxypalmitoyl-[acyl-carrier protein] + Nicotinamide adenine dinucleotide phosphate | cytosol | 1.1.1.100 | SMW_RS17200 | -
3HAD160: 3-hydroxyacyl-[acyl-carrier-protein] dehydratase (n-C16:0) | R-3-hydroxypalmitoyl-[acyl-carrier protein] → Water + trans-Hexadec-2-enoyl-[acyl-carrier protein] | cytosol | 4.2.1.59 | - | -
EAR160x: enoyl-[acyl-carrier-protein] reductase (NADH) (n-C16:0) | proton + Nicotinamide adenine dinucleotide - reduced + trans-Hexadec-2-enoyl-[acyl-carrier protein] → Nicotinamide adenine dinucleotide + Palmitoyl-ACP (n-C16:0ACP) | cytosol | 1.3.1.9 | SMW_RS19790 | -
3OAS180: 3-oxoacyl-[acyl-carrier-protein] synthase (n-C18:0) | proton + Malonyl-[acyl-carrier protein] + Palmitoyl-ACP (n-C16:0ACP) → 3-Oxooctadecanoyl-[acyl-carrier protein] + acyl carrier protein + Carbon dioxide | cytosol | 2.3.1.41 | (SMW_RS17195 or SMW_RS19795) and SMW_RS17220 | -
3OAR180: 3-oxoacyl-[acyl-carrier-protein] reductase (n-C18:0) | 3-Oxooctadecanoyl-[acyl-carrier protein] + proton + Nicotinamide adenine dinucleotide phosphate - reduced ⇌ (R)-3-Hydroxyoctadecanoyl-[acyl-carrier protein] + Nicotinamide adenine dinucleotide phosphate | cytosol | 1.1.1.100 | SMW_RS17200 | -
3HAD180: 3-hydroxyacyl-[acyl-carrier-protein] dehydratase (n-C18:0) | (R)-3-Hydroxyoctadecanoyl-[acyl-carrier protein] → Water + trans-octadec-2-enoyl-[acyl-carrier protein] | cytosol | 4.2.1.59 | - | -
EAR180x: enoyl-[acyl-carrier-protein] reductase (NADH) (n-C18:0) | proton + Nicotinamide adenine dinucleotide - reduced + trans-octadec-2-enoyl-[acyl-carrier protein] → Nicotinamide adenine dinucleotide + Octadecanoyl-ACP (n-C18:0ACP) | cytosol | 1.3.1.9 | SMW_RS19790 | -

Genes: SMW_RS17200, SMW_RS17220, SMW_RS17195, SMW_RS19795, SMW_RS19790, SMW_RS20605